Nucleotide Salvage Pathway in an organism or community that the file does not name
Subsystem of SRR9220304.asm1 (Gibbons-Lab/2021_microbiome_course_data), a genome-scale metabolic model of an organism or community that the file does not name. It holds 83 reactions and 44 genes.
The model file names no subsystems; reactions are grouped by the subsystem or pathway that their identifiers have in BiGG, VMH, KEGG or MetaCyc, so a group may be only a fragment of its pathway.

reaction | equation | compartment | EC | gene rule | PMID
Adenine deaminase | Adenine + H2O + H+ → Hypoxanthine + Ammonium | cytosol | 3.5.4.2 | k141_27_42 | -
Hypoxanthine phosphoribosyltransferase (Hypoxanthine) | Hypoxanthine + 5-Phospho-alpha-D-ribose 1-diphosphate → IMP + Diphosphate | cytosol | 2.4.2.8 | k141_18_139 | -
Purine-nucleoside phosphorylase (Inosine) | Inosine + Phosphate ⇌ Hypoxanthine + Alpha-D-Ribose 1-phosphate | cytosol | 2.4.2.1, 2.4.2.15 | - | -
Purine-nucleoside phosphorylase (Deoxyinosine) | Deoxyinosine + Phosphate ⇌ 2-Deoxy-D-ribose 1-phosphate + Hypoxanthine | cytosol | 2.4.2.1, 2.4.2.4 | - | -
Thymidine phosphorylase | Phosphate + Thymidine ⇌ 2-Deoxy-D-ribose 1-phosphate + Thymine | cytosol | 2.4.2.2, 2.4.2.4 | - | -
Pyrimidine-nucleoside phosphorylase (uracil) | Phosphate + Uridine ⇌ Alpha-D-Ribose 1-phosphate + Uracil | cytosol | 2.4.2.2, 2.4.2.3 | - | -
Dihydrouracil dehydrogenase (NAD) | 5,6-dihydrouracil + NAD+ ⇌ H+ + NADH + Uracil | cytosol | 1.3.1.1 | k141_67_14 | -
Uracil phosphoribosyltransferase | 5-Phospho-alpha-D-ribose 1-diphosphate + Uracil → Diphosphate + UMP | cytosol | 2.4.2.9 | k141_32_15 | -
UMP kinase | ATP + UMP ⇌ ADP + UDP | cytosol | 2.7.4.14, 2.7.4.22, 2.7.4.4 | k141_64_22 or k141_7_7 or (k141_64_22 and k141_7_7) | -
Adenylate kinase | AMP + ATP ⇌ 2 ADP | cytosol | 2.7.4.3 | k141_18_61 | -
Adentylate kinase (GTP) | AMP + GTP ⇌ ADP + GDP | cytosol | 2.7.4.10, 2.7.4.4 | k141_18_61 | -
Adenylate cyclase | ATP → CAMP + Diphosphate | cytosol | 4.6.1.1 | k141_36_65 | -
3',5'-cyclic-nucleotide phosphodiesterase | CAMP + H2O → AMP + H+ | cytosol | 3.1.4.17, 3.1.4.53 | - | -
Adenosine kinase | Adenosine + ATP → ADP + AMP + H+ | cytosol | 2.7.1.20, 2.7.1.74 | k141_18_61 | -
ADPribose diphosphatase | ADPribose + H2O → AMP + 2 H+ + Alpha-D-Ribose 5-phosphate | cytosol | 3.6.1.13 | k141_20_26 or k141_34_11 | -
Adenine phosphoribosyltransferase | Adenine + 5-Phospho-alpha-D-ribose 1-diphosphate → AMP + Diphosphate | cytosol | 2.4.2.7, 2.4.2.8 | k141_18_139 or k141_64_30 | -
Ap4A synthetase | 2 ATP + H+ → P1,P4-Bis(5'-adenosyl) tetraphosphate + Diphosphate | cytosol | 2.7.7 | k141_18_110 | -
Ap4A hydrolase | P1,P4-Bis(5'-adenosyl) tetraphosphate + H2O → 2 ADP + 2 H+ | cytosol | 3.6.1.41 | - | -
ATP amine hydrolysis (spontaneous) | ATP + H2O + H+ → ITP + Ammonium | cytosol | 3.5.4.17, 3.5.4.18 | none (spontaneous) | -
Adentylate kinase (ITP) | AMP + ITP ⇌ ADP + IDP | cytosol | - | k141_18_61 | -
Nucleoside triphosphate pyrophosphorylase (itp) | H2O + ITP → H+ + IMP + Diphosphate | cytosol | 3.6.1.-, 3.6.1.8, 3.6.1.9 | k141_36_120 or k141_46_144 | -
Cytosine deaminase | Cytosine + H2O + H+ → Ammonium + Uracil | cytosol | 3.5.4.1 | k141_14_6 or k141_37_123 | -
Cytidylate kinase (CMP) | ATP + CMP ⇌ ADP + CDP | cytosol | 2.7.4.14, 2.7.4.25 | k141_64_22 | -
Nucleoside-diphosphate kinase (ATP:CDP) | ATP + CDP ⇌ ADP + CTP | cytosol | 2.7.4.6 | k141_18_61 | -
Nucleoside-triphosphatase (CTP) | CTP + H2O → CDP + H+ + Phosphate | cytosol | 3.6.1.15, 3.6.1.5 | k141_46_143 | -
Pyruvate kinase(4) | CDP + H+ + Phosphoenolpyruvate → CTP + Pyruvate | cytosol | 2.7.1.40 | k141_34_12 | -
Nucleoside triphosphate pyrophosphorylase (ctp) | CTP + H2O → CMP + H+ + Diphosphate | cytosol | 3.6.1.65, 3.6.1.8, 3.6.1.9 | k141_27_37 | -
Ribonucleoside triphosphate reductase  CTP | CTP + Reduced thioredoxin → DCTP + H2O + Oxidized thioredoxin | cytosol | 1.17.4.2 | k141_29_10 or k141_63_58 or (k141_29_10 and k141_29_9) | -
DCTP deaminase | DCTP + H2O + H+ → DUTP + Ammonium | cytosol | 3.5.4.13 | k141_14_2 | -
DUTP diphosphatase | DUTP + H2O → DUMP + H+ + Diphosphate | cytosol | 3.6.1.-, 3.6.1.23, 3.6.1.9 | k141_36_120 or k141_45_21 or k141_46_144 | -
Thymidylate synthase | DUMP + 5,10-Methylenetetrahydrofolate → 7,8-Dihydrofolate + DTMP | cytosol | 2.1.1.45 | k141_18_122 | -
DTMP kinase | ATP + DTMP ⇌ ADP + DTDP | cytosol | 2.7.4.12, 2.7.4.13, 2.7.4.9 | k141_41_58 | -
Nucleoside-diphosphate kinase (ATP:dTDP) | ATP + DTDP ⇌ ADP + DTTP | cytosol | 2.7.4.6 | k141_18_61 | -
Uridylate kinase (dUMP) | ATP + DUMP ⇌ ADP + DUDP | cytosol | 2.7.4.13, 2.7.4.4, 2.7.4.9 | k141_41_58 or k141_64_22 or k141_7_7 | -
Nucleoside-diphosphate kinase (ATP:dUDP) | ATP + DUDP ⇌ ADP + DUTP | cytosol | 2.7.4.6 | k141_18_61 | -
Nucleoside-diphosphate kinase (ATP:dCDP) | ATP + DCDP ⇌ ADP + DCTP | cytosol | 2.7.4.6 | k141_18_61 | -
Nucleoside triphosphate pyrophosphorylase (dctp) | DCTP + H2O → DCMP + H+ + Diphosphate | cytosol | 3.6.1.12, 3.6.1.65, 3.6.1.9 | k141_27_37 | -
Cytidylate kinase (dCMP) | ATP + DCMP ⇌ ADP + DCDP | cytosol | 2.7.4.13, 2.7.4.14, 2.7.4.25 | k141_64_22 | -
Ribonucleoside-triphosphate reductase (CTP) (flavodoxin) | CTP + Flavodoxin (reduced) - obsolete → DCTP + Flavodoxin (oxidized) - obsolete + H2O | cytosol | - | k141_29_10 or (k141_29_10 and k141_29_9) | -
Ribonucleoside-diphosphate reductase (CDP) | CDP + Reduced thioredoxin → DCDP + H2O + Oxidized thioredoxin | cytosol | 1.17.4.1 | k141_63_58 or k141_69_5 or (k141_69_3 and k141_69_5) or (k141_69_3 and k141_69_5 and k141_69_6) | -
Ribonucleoside-diphosphate reductase (CDP) (glutaredoxin) | CDP + Glutaredoxin (reduced) → DCDP + Glutaredoxin (oxidized) + H2O | cytosol | - | k141_69_3 and k141_69_5 | -
Deoxyadenylate kinase | ATP + DAMP ⇌ ADP + DADP | cytosol | 2.7.4.11, 2.7.4.13, 2.7.4.3 | k141_18_61 | -
Nucleoside-diphosphate kinase (ATP:dADP) | ATP + DADP ⇌ ADP + DATP | cytosol | 2.7.4.6 | k141_18_61 | -
DATP amine hydrolysis (spontaneous) | DATP + H2O + H+ → DITP(4-) + Ammonium | cytosol | - | none (spontaneous) | -
Nucleoside triphosphate pyrophosphorylase (ditp) | DITP(4-) + H2O → DIMP C10H12N4O7P + H+ + Diphosphate | cytosol | 3.6.1.-, 3.6.1.66 | k141_36_120 or k141_46_144 | -
5'-nucleotidase (dIMP) | DIMP C10H12N4O7P + H2O → Deoxyinosine + Phosphate | cytosol | - | - | -
Diguanylate cyclase | 2 GTP → Cyclic diguanosine monophosphate + 2 Diphosphate | cytosol | - | k141_37_102 or k141_37_96 or k141_46_110 or k141_46_111 | -
GTP diphosphohydrolase | GTP + 2 H2O → GMP + 2 H+ + 2 Phosphate | cytosol | 3.6.1.5 | k141_45_20 | -
Guanylate kinase (GMP:ATP) | ATP + GMP ⇌ ADP + GDP | cytosol | 2.7.4.8 | k141_37_58 | -
GTP amine hydrolysis (spontaneous) | GTP + H2O + H+ → Ammonium + XTP | cytosol | - | none (spontaneous) | -
Nucleoside triphosphate pyrophosphorylase (xtp) | H2O + XTP → H+ + Diphosphate + Xanthosine 5'-phosphate | cytosol | 3.6.1.-, 3.6.1.66 | k141_36_120 or k141_46_144 | -
Guanine deaminase | Guanine + H2O + H+ → Ammonium + Xanthine | cytosol | 3.5.4.3 | k141_14_6 | -
Xanthine phosphoribosyltransferase | 5-Phospho-alpha-D-ribose 1-diphosphate + Xanthine → Diphosphate + Xanthosine 5'-phosphate | cytosol | 2.4.2.22, 2.4.2.8 | k141_18_139 or k141_36_79 | -
Guanine phosphoribosyltransferase | Guanine + 5-Phospho-alpha-D-ribose 1-diphosphate → GMP + Diphosphate | cytosol | 2.4.2.22, 2.4.2.7, 2.4.2.8 | k141_18_139 or k141_64_30 | -
Inosine hydrolase | H2O + Inosine → Hypoxanthine + D-Ribose | cytosol | 3.2.2.1, 3.2.2.2, 3.2.2.8 | k141_46_119 or k141_59_9 | -
Linear diguanylate phosphodiesterase | 5-Phosphoguanylyl(3->5)guanosine + H2O → 2 GMP + H+ | cytosol | - | - | -
Nucleoside-diphosphate kinase (ATP:GDP) | ATP + GDP ⇌ ADP + GTP | cytosol | 2.7.4.6 | k141_18_61 | -
Nucleoside-diphosphate kinase (ATP:UDP) | ATP + UDP ⇌ ADP + UTP | cytosol | 2.7.4.6 | k141_18_61 | -
Nucleoside triphosphate pyrophosphorylase (utp) | H2O + UTP → H+ + Diphosphate + UMP | cytosol | 3.6.1.8, 3.6.1.9 | k141_36_120 or k141_46_144 | -
Ribonucleoside triphosphate reductase  UTP | Reduced thioredoxin + UTP → DUTP + H2O + Oxidized thioredoxin | cytosol | 1.17.4.2 | k141_29_10 or k141_63_58 or (k141_29_10 and k141_29_9) | -
Ribonucleoside-triphosphate reductase (UTP) (flavodoxin) | Flavodoxin (reduced) - obsolete + UTP → DUTP + Flavodoxin (oxidized) - obsolete + H2O | cytosol | - | k141_29_10 or (k141_29_10 and k141_29_9) | -
Nicotinate-nucleotide adenylyltransferase | ATP + H+ + Nicotinate D-ribonucleotide ⇌ Deamino-NAD+ + Diphosphate | cytosol | 2.7.7.1, 2.7.7.18 | k141_71_34 | -
Nucleoside-triphosphatase (GTP) | GTP + H2O → GDP + H+ + Phosphate | cytosol | 3.6.1.15, 3.6.1.5, 3.6.5.1, 3.6.5.2, 3.6.5.3, 3.6.5.4, 3.6.5.5, 3.6.5.6 | k141_18_75 or k141_24_16 or k141_71_103 or (k141_71_102 and k141_71_103) | -
Nucleoside triphosphate pyrophosphorylase (gtp) | GTP + H2O → GMP + H+ + Diphosphate | cytosol | 3.6.1.-, 3.6.1.8, 3.6.1.9 | k141_36_120 or k141_46_144 or k141_69_5 | -
Nucleoside triphosphate tripolyhydrolase | GTP + H2O → Guanosine + Inorganic triphosphate | cytosol | - | k141_71_154 | -
Pyruvate kinase(2) | H+ + Phosphoenolpyruvate + UDP → Pyruvate + UTP | cytosol | 2.7.1.40 | k141_34_12 | -
Pyruvate kinase(3) | GDP + H+ + Phosphoenolpyruvate → GTP + Pyruvate | cytosol | 2.7.1.40 | k141_34_12 | -
Ribonucleoside-diphosphate reductase (ADP) | ADP + Reduced thioredoxin → DADP + H2O + Oxidized thioredoxin | cytosol | 1.17.4.1 | k141_63_58 or k141_69_5 or (k141_69_3 and k141_69_5) or (k141_69_3 and k141_69_5 and k141_69_6) | -
Ribonucleoside-diphosphate reductase (ADP) (glutaredoxin) | ADP + Glutaredoxin (reduced) → DADP + Glutaredoxin (oxidized) + H2O | cytosol | - | k141_69_3 and k141_69_5 | -
Ribonucleoside-diphosphate reductase (GDP) | GDP + Reduced thioredoxin → DGDP + H2O + Oxidized thioredoxin | cytosol | 1.17.4.1 | k141_63_58 or k141_69_5 or (k141_69_3 and k141_69_5) or (k141_69_3 and k141_69_5 and k141_69_6) | -
Deoxyguanylate kinase (dGMP:ATP) | ATP + DGMP ⇌ ADP + DGDP | cytosol | 2.7.4.12, 2.7.4.13, 2.7.4.8 | k141_37_58 | -
Nucleoside-diphosphate kinase (ATP:dGDP) | ATP + DGDP ⇌ ADP + DGTP | cytosol | 2.7.4.6 | k141_18_61 | -
Nucleoside triphosphate pyrophosphorylase (dgtp) | DGTP + H2O → DGMP + H+ + Diphosphate | cytosol | 3.6.1.-, 3.6.1.19, 3.6.1.9 | k141_36_120 or k141_46_144 | -
Nucleoside triphosphate tripolyhydrolase | DGTP + H2O → Deoxyguanosine + Inorganic triphosphate | cytosol | 3.1.5.1 | k141_71_154 | -
Ribonucleoside-diphosphate reductase (GDP) (glutaredoxin) | GDP + Glutaredoxin (reduced) → DGDP + Glutaredoxin (oxidized) + H2O | cytosol | - | k141_69_3 and k141_69_5 | -
Ribonucleoside-diphosphate reductase (UDP) | Reduced thioredoxin + UDP → DUDP + H2O + Oxidized thioredoxin | cytosol | 1.17.4.1 | k141_63_58 or k141_69_5 or (k141_69_3 and k141_69_5) or (k141_69_3 and k141_69_5 and k141_69_6) | -
Ribonucleoside-diphosphate reductase (UDP) (glutaredoxin) | Glutaredoxin (reduced) + UDP → DUDP + Glutaredoxin (oxidized) + H2O | cytosol | - | k141_69_3 and k141_69_5 | -
Ribonucleoside triphosphate reductase  ATP | ATP + Reduced thioredoxin → DATP + H2O + Oxidized thioredoxin | cytosol | 1.17.4.2 | k141_29_10 or k141_63_58 or (k141_29_10 and k141_29_9) | -
Ribonucleoside-triphosphate reductase (ATP) (flavodoxin) | ATP + Flavodoxin (reduced) - obsolete → DATP + Flavodoxin (oxidized) - obsolete + H2O | cytosol | - | k141_29_10 or (k141_29_10 and k141_29_9) | -
Ribonucleoside triphosphate reductase  GTP | GTP + Reduced thioredoxin → DGTP + H2O + Oxidized thioredoxin | cytosol | 1.17.4.2 | k141_29_10 or k141_63_58 or (k141_29_10 and k141_29_9) | -
Ribonucleoside-triphosphate reductase (GTP) (flavodoxin) | Flavodoxin (reduced) - obsolete + GTP → DGTP + Flavodoxin (oxidized) - obsolete + H2O | cytosol | - | k141_29_10 or (k141_29_10 and k141_29_9) | -
Thymidine kinase (ATP:thymidine) | ATP + Thymidine → ADP + DTMP + H+ | cytosol | 2.7.1.145, 2.7.1.21 | k141_41_58 | -
Xanthosine hydrolase | H2O + Xanthosine → D-Ribose + Xanthine | cytosol | 3.2.2.1 | k141_59_9 | -